L-lysine fermentation to acetate and butanoate in Serinicoccus marinus
Subsystem of Serinicoccus-marinus (paromita98/RECONSTRUCTION-OF-GENOME-SCALE-METABOLIC-MODEL), a genome-scale metabolic model of Serinicoccus marinus. It holds 6 reactions and 9 genes.

1. acetyl-CoA:phosphate acetyltransferase (rxn00173_c0), EC 2.3.1.8
   Phosphate + Acetyl-CoA <=> CoA + Acetylphosphate  (cytosol)
   Genes: NZ_CP043808_1_1578219_1576183
   KEGG R00230; MetaNetX MNXR103319

2. ATP:acetate phosphotransferase (rxn00225_c0), EC 2.7.2.1
   ATP + Acetate <=> ADP + Acetylphosphate  (cytosol)
   Genes: NZ_CP043808_1_1576087_1575014
   KEGG R00315; MetaNetX MNXR95269

3. Acetyl-CoA:acetyl-CoA C-acetyltransferase (rxn00178_c0), EC 2.3.1.9
   2 Acetyl-CoA <=> CoA + Acetoacetyl-CoA  (cytosol)
   Genes: NZ_CP043808_1_1685026_1683836 or NZ_CP043808_1_2551709_2550525 or NZ_CP043808_1_568861_567644
   KEGG R00238; MetaNetX MNXR95194

4. Butanoyl-CoA:acetoacetate CoA-transferase (rxn00994_c0), EC 2.8.3.9
   Butyryl-CoA + Acetoacetate <=> Acetoacetyl-CoA + Butyrate  (cytosol)
   KEGG R01365; MetaNetX MNXR106951

5. Butyryl-CoA dehydrogenase (Etf complex) (rxn90001_c0), EC 1.3.1.109
   2 NADH + Crotonyl-CoA + 2 Oxidizedferredoxin => 2 NAD + Butyryl-CoA + 2 Reducedferredoxin  (cytosol)
   Genes: NZ_CP043808_1_2274593_2273439 or NZ_CP043808_1_2679320_2680405 or NZ_CP043808_1_871744_872880

6. butanoyl-CoA:acetyl-CoA C-butanoyltransferase (rxn00874_c0), EC 2.3.1.9, 2.3.1.16
   Acetyl-CoA + Butyryl-CoA <=> CoA + 3-Oxohexanoyl-CoA  (cytosol)
   Genes: NZ_CP043808_1_2551709_2550459 or NZ_CP043808_1_568861_567644
   KEGG R01177; MetaNetX MNXR95196